# Nitrogen cycle - Phreatobacter aquaticus
KEGG pathway paqt01310
Organism: Phreatobacter aquaticus (Prokaryotes > Bacteria > Alphaproteobacteria > Phreatobacter)
The steps and any description are KEGG's general ones. This genome's genes are matched to them by orthology.
Only part of this genome's gene assignments is listed here.
Class: Pathway map

[Assimilatory nitrate reduction, nitrate => ammonia (module M00531, complete in this genome)]
1) Nitrate => Nitrite. Nitrite + Acceptor + H2O <=> Nitrate + Reduced acceptor (R00798, EC 1.7.99.-). Catalysed by nitrate reductase / nitrite oxidoreductase, alpha subunit: E8L99_07425; nitrate reductase / nitrite oxidoreductase, beta subunit: narH (E8L99_07430); assimilatory nitrate reductase catalytic subunit: E8L99_05380; nitrate reductase gamma subunit: narI (E8L99_07440).
2) Nitrite => Ammonia. Ammonia + 2 H2O + 6 Oxidized ferredoxin <=> Nitrite + 6 Reduced ferredoxin + 6 H+ (R00790, EC 1.7.7.1). Catalysed by ferredoxin-nitrite reductase: E8L99_17385. Alternatively: Ammonia + 3 NAD+ + 2 H2O <=> Nitrite + 3 NADH + 3 H+ (R00787, EC 1.7.1.4). Catalysed by nitrite reductase [NAD(P)H] large subunit: E8L99_05375. Alternatively: Ammonia + 3 NADP+ + 2 H2O <=> Nitrite + 3 NADPH + 3 H+ (R00789, EC 1.7.1.4). Catalysed by nitrite reductase [NAD(P)H] large subunit: E8L99_05375.

[Further reactions]
* Nitrate => Nitrite. Nitrate + Hydroquinone <=> Nitrite + Quinone + H2O (R09497, EC 1.7.5.1). Catalysed by nitrate reductase / nitrite oxidoreductase, alpha subunit: E8L99_07425; nitrate reductase / nitrite oxidoreductase, beta subunit: narH; nitrate reductase gamma subunit: narI.

[Modules complete in this genome]
* Assimilatory nitrate reduction, nitrate => ammonia (M00531)
